One subsystem of 0349f526-7816-4a7d-9967-1f75dd9ff00a (blhansen/GEM_method_review), a genome-scale metabolic model of an organism or community that the file does not name: 12 reactions and 11 genes.
The model file names no subsystems; reactions are grouped by the subsystem or pathway that their identifiers have in BiGG, VMH, KEGG or MetaCyc, so a group may be only a fragment of its pathway.

1. alpha-fucosidase, extracellular
   water + PA6 => L-fucose + de-Fuc form of PA6  (extracellular space)
   Genes: HGNC:4008

2. alpha-fucosidase, lysosomal
   water + PA6 => L-fucose + de-Fuc form of PA6  (lysosome)
   Genes: HGNC:4006

3. glycosylasparaginase, lysosomal
   water + de-Fuc form of PA6 => protein-linked asparagine residue (N-glycosylation site) + de-Fuc form of PA6 (w/o peptide linkage)  (lysosome)
   Genes: HGNC:318

4. endo-beta-N-acetylglucosaminidase, lysosomal
   water + de-Fuc form of PA6 (w/o peptide linkage) => aldehydo-N-acetyl-D-glucosamine + de-Fuc, reducing GlcNAc removed form of PA6 (w/o peptide linkage)  (lysosome)

5. sialidase, lysosomal
   2 water + de-Fuc, reducing GlcNAc removed form of PA6 (w/o peptide linkage) => 2 N-acetylneuraminate + de-Fuc, reducing GlcNAc removed, de-Sia form of PA6 (w/o peptide linkage)  (lysosome)
   Genes: HGNC:4122 and HGNC:4298 and HGNC:7758 and HGNC:9251

6. beta-galactosidase, lysosomal
   2 water + de-Fuc, reducing GlcNAc removed, de-Sia form of PA6 (w/o peptide linkage) => 2 D-galactose + de-Fuc, reducing GlcNAc removed, de-Sia, de-Gal form of PA6 (w/o peptide linkage)  (lysosome)
   Genes: (HGNC:4122 and HGNC:4298 and HGNC:7758 and HGNC:9251) or (HGNC:4298 and HGNC:9251)

7. beta-N-acetylhexosaminidase, lysosomal
   2 water + de-Fuc, reducing GlcNAc removed, de-Sia, de-Gal form of PA6 (w/o peptide linkage) => 2 aldehydo-N-acetyl-D-glucosamine + (alpha-D-mannosyl)2-beta-D-mannosyl-N-acetylglucosamine  (lysosome)
   Genes: (HGNC:4878 and HGNC:4879) or HGNC:4878 or HGNC:4879

8. alpha-mannosidase, lysosomal
   2 water + (alpha-D-mannosyl)2-beta-D-mannosyl-N-acetylglucosamine => 2 D-mannose + beta-1,4-mannose-N-acetylglucosamine  (lysosome)
   Genes: HGNC:6826

9. beta-mannosidase, lysosomal
   water + beta-1,4-mannose-N-acetylglucosamine => aldehydo-N-acetyl-D-glucosamine + D-mannose  (lysosome)
   Genes: HGNC:6831

10. glycosylasparaginase, lysosomal
   water + N-Acetyl-beta-D-glucosaminyl-1,2-alpha-D-mannosyl-1,3-(N-acetyl-beta-D-glucosaminyl-1,2-alpha-D-mannosyl-1,6)-(N-acetyl-beta-D-glucosaminyl-1,4)-beta-D-mannosyl-1,4-N-acetyl-beta-D-glucosaminyl-R => protein-linked asparagine residue (N-glycosylation site) + n2m2nmasn (w/o peptide linkage)  (lysosome)
   Genes: HGNC:318

11. endo-beta-N-acetylglucosaminidase, lysosomal
   water + n2m2nmasn (w/o peptide linkage) => aldehydo-N-acetyl-D-glucosamine + reducing GlcNAc removed form of n2m2nmasn (w/o peptide)  (lysosome)

12. beta-N-acetylhexosaminidase, lysosomal
   3 water + reducing GlcNAc removed form of n2m2nmasn (w/o peptide) => 3 aldehydo-N-acetyl-D-glucosamine + (alpha-D-mannosyl)2-beta-D-mannosyl-N-acetylglucosamine  (lysosome)
   Genes: (HGNC:4878 and HGNC:4879) or HGNC:4878 or HGNC:4879

Subsystem: N-Glycan Degradation